Model Exported from COBRA Toolbox (emilpaulitz/PCM): MetaCyc:L-lysine biosynthesis VI
Organism: an organism or community that the file does not name
13 reactions and 8 genes.

- Adenosine 5-triphosphate + Aspartate + 69.2518 prot_G00134 → Adenosine 5-diphosphate + Aspartyl-4-phosphate in the chloroplast. ATP:L-aspartate 4-phosphotransferase (EC 2.7.2.4), encoded by ATZin9_1G37800. Rhea 23776, 23777; KEGG R00480; MetaNetX MNXR96085.
- NADPH + H+, proton + Aspartyl-4-phosphate + 0.447453 prot_standard → NADP+ + Orthophosphate + Aspartate 4-semialdehyde in the chloroplast. L-Aspartate-4-semialdehyde:NADP+ oxidoreductase (phosphorylating) (reversible) (EC 1.2.1.11), no gene assigned. Rhea 24284, 24285; KEGG R02291; MetaNetX MNXR96039.
- Pyruvate + Aspartate 4-semialdehyde + 0.0200998 prot_G00570 → H2O, water + H+, proton + (2S,4S)-4-Hydroxy-2,3,4,5-tetrahydrodipicolinate in the chloroplast. Tetrahydrodipicolinate synthase (EC 4.3.3.7), encoded by ATZin9_2G45490. Rhea 34171, 34172; KEGG R10147; MetaNetX MNXR113514.
- H2O, water + Glutamate + H+, proton + 2,3,4,5-Tetrahydrodipicolinate + 0.614898 prot_G01061 → alpha-Ketoglutarate, 2-Oxoglutarate + Diaminopimelate in the chloroplast. DAP aminotransferase (EC 2.6.1.83), encoded by ATZin9_4G41060. Rhea 23988, 23989; KEGG R07613; MetaNetX MNXR97144.
- alpha-Ketoglutarate, 2-Oxoglutarate + Diaminopimelate + 0.614898 prot_G01061 → H2O, water + Glutamate + H+, proton + 2,3,4,5-Tetrahydrodipicolinate in the chloroplast. LL-2,6-diaminoheptanedioate:2-oxoglutarate aminotransferase (EC 2.6.1.83), encoded by ATZin9_4G41060. Rhea 23988, 23989; KEGG R07613; MetaNetX MNXR97144.
- H2O, water + Glutamate + H+, proton + 2,3,4,5-Tetrahydrodipicolinate + 0.614898 prot_G01061 → alpha-Ketoglutarate, 2-Oxoglutarate + Diaminopimelate in the chloroplast. LL-2,6-diaminoheptanedioate:2-oxoglutarate aminotransferase (reversible) (EC 2.6.1.83), encoded by ATZin9_4G41060. Rhea 23988, 23989; KEGG R07613; MetaNetX MNXR97144.
- Diaminopimelate + 0.070395 prot_G00675 → meso-Diaminopimelate in the chloroplast. LL-2,6-Diaminoheptanedioate 2-epimerase (EC 5.1.1.7), encoded by ATZin9_3G48910. Rhea 15393, 15394; KEGG R02735; MetaNetX MNXR97143.
- H+, proton + meso-Diaminopimelate + 0.79448 prot_G00915 → CO2, carbon dioxide + Lysine in the chloroplast. DAP decarboxylase (EC 4.1.1.20), encoded by ATZin9_3G23470. Rhea 15101, 15102; KEGG R00451; MetaNetX MNXR190874.
- H+, proton + meso-Diaminopimelate + 0.804402 prot_G01463 → CO2, carbon dioxide + Lysine in the chloroplast. DAP decarboxylase (EC 4.1.1.20), encoded by ATZin9_5G20070. Rhea 15101, 15102; KEGG R00451; MetaNetX MNXR190874.
- meso-Diaminopimelate + 0.070395 prot_G00675 → Diaminopimelate in the chloroplast. LL-2,6-Diaminoheptanedioate 2-epimerase (reversible) (EC 5.1.1.7), encoded by ATZin9_3G48910. Rhea 15393, 15394; KEGG R02735; MetaNetX MNXR97143.
- NADP+ + Orthophosphate + Aspartate 4-semialdehyde + 0.447453 prot_standard → NADPH + H+, proton + Aspartyl-4-phosphate in the chloroplast. L-Aspartate-4-semialdehyde:NADP+ oxidoreductase (phosphorylating) (EC 1.2.1.11), no gene assigned. Rhea 24284, 24285; KEGG R02291; MetaNetX MNXR96039.
- Adenosine 5-triphosphate + Aspartate + 42.631 prot_G00761 → Adenosine 5-diphosphate + Aspartyl-4-phosphate in the chloroplast. ATP:L-aspartate 4-phosphotransferase (EC 2.7.2.4), encoded by ATZin9_3G11120. Rhea 23776, 23777; KEGG R00480; MetaNetX MNXR96085.
- Adenosine 5-triphosphate + Aspartate + 43.3834 prot_G01223 → Adenosine 5-diphosphate + Aspartyl-4-phosphate in the chloroplast. ATP:L-aspartate 4-phosphotransferase (EC 2.7.2.4), encoded by ATZin9_5G21120. Rhea 23776, 23777; KEGG R00480; MetaNetX MNXR96085.